33035.0 (lanl/friendlyNets): Citrate cycle (TCA cycle)
Organism: Blautia producta
8 reactions and 22 genes.
The model file names no subsystems; reactions are grouped by the subsystem or pathway that their identifiers have in BiGG, VMH, KEGG or MetaCyc, so a group may be only a fragment of its pathway.

1. Pyruvate:carbon-dioxide ligase (ADP-forming), EC 6.4.1.1
   ATP + Pyruvate + H2CO3 → ADP + Phosphate + Oxaloacetate + H+  (cytosol)
   Genes: WP_029468356.1

2. acetyl-CoA:oxaloacetate C-acetyltransferase (thioester-hydrolysing), EC 2.3.3.1, 2.3.3.16, 2.3.3.3
   H2O + Acetyl-CoA + Oxaloacetate → CoA + H+ + Citrate  (cytosol)
   Genes: WP_018594016.1 or WP_130182427.1

3. citrate hydro-lyase (cis-aconitate-forming), EC 4.2.1.3, 4.2.1.4
   Citrate ⇌ H2O + cis-Aconitate  (cytosol)
   Genes: WP_130180043.1

4. isocitrate hydro-lyase (cis-aconitate-forming), EC 4.2.1.3
   Isocitrate ⇌ cis-Aconitate + H2O  (cytosol)
   Genes: WP_130180043.1

5. (S)-malate hydro-lyase (fumarate-forming), EC 4.2.1.2
   L-Malate ⇌ H2O + Fumarate  (cytosol)
   Genes: WP_130180431.1 or WP_130182569.1 or WP_018594836.1 or WP_018595180.1 or WP_130182568.1 or WP_029469485.1

6. Isocitrate:NADP+ oxidoreductase (decarboxylating), EC 1.1.1.42
   Isocitrate + NADP ⇌ NADPH + H+ + Oxalosuccinate  (cytosol)
   Genes: WP_130181692.1

7. oxalosuccinate carboxy-lyase (2-oxoglutarate-forming), EC 1.1.1.42, 4.1.1.-
   Oxalosuccinate + H+ → 2-Oxoglutarate + CO2  (cytosol)
   Genes: WP_130181692.1

8. 2-oxoglutarate:ferredoxin oxidoreductase (decarboxylating), EC 1.2.7.3
   CoA + 2-Oxoglutarate + 2 Oxidizedferredoxin → CO2 + H+ + Succinyl-CoA + 2 Reducedferredoxin  (cytosol)
   Genes: WP_018593578.1 or WP_130182653.1 or WP_029471039.1 or WP_130180829.1 or WP_130180827.1 or WP_130180357.1 or WP_130182655.1 or WP_018593580.1 or WP_081732787.1 or WP_018593579.1 or WP_130180828.1

Genes: WP_130181692.1, WP_029468356.1, WP_130180431.1, WP_130182569.1, WP_018594836.1, WP_018595180.1, WP_130182568.1, WP_029469485.1, WP_130180043.1, WP_018594016.1, WP_130182427.1, WP_018593578.1, WP_130182653.1, WP_029471039.1, WP_130180829.1, WP_130180827.1, WP_130180357.1, WP_130182655.1, WP_018593580.1, WP_081732787.1, WP_018593579.1, WP_130180828.1